AGORA 1.03 Providencia stuartii ATCC 25827: Phenylalanine metabolism
Organism: Providencia stuartii ATCC 25827
14 reactions and 18 genes.

- D-Erythrose 4-phosphate + H2O + Phosphoenolpyruvate -> 2-Dehydro-3-deoxy-D-arabino-heptonate 7-phosphate + phosphate in the cytosol. 3-deoxy-D-arabino-heptulosonate 7-phosphate synthetase (EC 2.5.1.54), encoded by 471874.6.peg.1462 or 471874.6.peg.3428 or 471874.6.peg.810.
- 2-Dehydro-3-deoxy-D-arabino-heptonate 7-phosphate -> 3-Dehydroquinate + phosphate in the cytosol. 3-dehydroquinate synthase (EC 4.2.3.4), encoded by 471874.6.peg.240.
- 3-Dehydroquinate -> 3-Dehydroshikimate + H2O in the cytosol. 3-dehydroquinate dehydratase, irreversible (EC 4.2.1.10), encoded by 471874.6.peg.3637.
- 3-Dehydroshikimate + H+ + NADPH <-> NADP+ + Shikimate in the cytosol. shikimate dehydrogenase (EC 1.1.1.25, 1.1.1.282), encoded by 471874.6.peg.3940.
- ATP + Shikimate -> ADP + H+ + Shikimate 5-phosphate in the cytosol. shikimate kinase (EC 2.7.1.71), encoded by 471874.6.peg.239 or 471874.6.peg.2880.
- Phosphoenolpyruvate + Shikimate 5-phosphate <-> 5-O-(1-Carboxyvinyl)-3-phosphoshikimate + phosphate in the cytosol. 3-phosphoshikimate 1-carboxyvinyltransferase (EC 2.5.1.19), encoded by 471874.6.peg.977.
- 5-O-(1-Carboxyvinyl)-3-phosphoshikimate -> chorismate + phosphate in the cytosol. chorismate synthase (EC 4.2.3.5), encoded by 471874.6.peg.2298.
- chorismate -> Prephenate in the cytosol. chorismate mutase (EC 5.4.99.5), encoded by 471874.6.peg.3425 or 471874.6.peg.3427.
- L-Arogenate + Oxaloacetate <-> L-aspartate(1-) + Prephenate in the cytosol. L-arogenate:2-oxoglutarate aminotransferase, encoded by 471874.6.peg.2059 or 471874.6.peg.3289.
- H+ + Prephenate -> CO2 + H2O + keto-phenylpyruvate in the cytosol. prephenate dehydratase (EC 4.2.1.51, 4.2.1.91), encoded by 471874.6.peg.3425.
- 2-Oxoglutarate + L-phenylalanine <-> L-glutamate(1-) + keto-phenylpyruvate in the cytosol. Phenylalanine Transaminase (EC 2.6.1.1, 2.6.1.5, 2.6.1.57), encoded by 471874.6.peg.910.
- H+ + NADH + O2 + Phenylpropanoate -> cis-3-(3-carboxyethyl)-3,5-cyclohexadiene-1,2-diol + NAD+ in the cytosol. Phenylpropanoate Dioxygenase (EC 1.14.12.19), encoded by 471874.6.peg.1383.
- H2O + NAD+ + phenylacetaldehyde -> 2 H+ + NADH + phenylacetate in the cytosol. Phenylacetaldehyde:NAD+ Oxidoreductase Phenylalanine Metabolism Styrene Degradation, encoded by 471874.6.peg.3997.
- ATP + CoA + phenylacetate -> AMP + phenylacetyl-CoA(4-) + Diphosphate in the cytosol. Phenylacetate Coenzyme A Ligase (EC 6.2.1.30), encoded by 471874.6.peg.2952.